Pathway: Phenylalanine, tyrosine and tryptophan biosynthesis - Nocardioides sp. WV_118_6
KEGG pathway nocw00400
Organism: Nocardioides sp. WV_118_6 (Prokaryotes > Bacteria > Actinomycetota > Nocardioides)
Derived from the reference map by orthology, which does not show that the pathway is active here.
Only part of this genome's gene assignments is listed here.
Class: Metabolism > Amino acid metabolism

Shikimate pathway, phosphoenolpyruvate + erythrose-4P => chorismate (module M00022, partly present):
1. Phosphoenolpyruvate + D-Erythrose 4-phosphate => 2-Dehydro-3-deoxy-D-arabino-heptonate 7-phosphate. Phosphoenolpyruvate + D-Erythrose 4-phosphate + H2O <=> 2-Dehydro-3-deoxy-D-arabino-heptonate 7-phosphate + Orthophosphate (R01826, EC 2.5.1.54). Catalysed by 3-deoxy-7-phosphoheptulonate synthase: ABFU82_04345.
2. 2-Dehydro-3-deoxy-D-arabino-heptonate 7-phosphate => 3-Dehydroquinate. 2-Dehydro-3-deoxy-D-arabino-heptonate 7-phosphate <=> 3-Dehydroquinate + Orthophosphate (R03083, EC 4.2.3.4). Catalysed by 3-dehydroquinate synthase: aroB (ABFU82_07795).
3. 3-Dehydroquinate <=> 3-Dehydroshikimate. Reaction R03084.
4. 3-Dehydroshikimate <=> Shikimate. Reaction R02413.
5. Shikimate => Shikimate 3-phosphate. Reaction R02412.
6. Shikimate 3-phosphate <=> 5-O-(1-Carboxyvinyl)-3-phosphoshikimate. Phosphoenolpyruvate + Shikimate 3-phosphate <=> Orthophosphate + 5-O-(1-Carboxyvinyl)-3-phosphoshikimate (R03460, EC 2.5.1.19). Catalysed by 3-phosphoshikimate 1-carboxyvinyltransferase: aroA (ABFU82_03135).
7. 5-O-(1-Carboxyvinyl)-3-phosphoshikimate => Chorismate. 5-O-(1-Carboxyvinyl)-3-phosphoshikimate <=> Chorismate + Orthophosphate (R01714, EC 4.2.3.5). Catalysed by chorismate synthase: aroC (ABFU82_07805).

Further reactions:
  1-(2-Carboxyphenylamino)-1-deoxy-D-ribulose 5-phosphate <=> Indoleglycerol phosphate. 1-(2-Carboxyphenylamino)-1-deoxy-D-ribulose 5-phosphate <=> Indoleglycerol phosphate + CO2 + H2O (R03508, EC 4.1.1.48). Catalysed by indole-3-glycerol phosphate synthase: trpC (ABFU82_04685).
  Indoleglycerol phosphate <=> L-Tryptophan. L-Serine + Indoleglycerol phosphate <=> L-Tryptophan + D-Glyceraldehyde 3-phosphate + H2O (R02722, EC 4.2.1.20). Catalysed by tryptophan synthase alpha chain: trpA (ABFU82_04695).
  Phenylpyruvate <=> L-Phenylalanine. L-Phenylalanine + 2-Oxoglutarate <=> Phenylpyruvate + L-Glutamate (R00694, EC 2.6.1.9). Catalysed by histidinol-phosphate aminotransferase: ABFU82_18950.
  3-(4-Hydroxyphenyl)pyruvate <=> L-Tyrosine. L-Tyrosine + 2-Oxoglutarate <=> 3-(4-Hydroxyphenyl)pyruvate + L-Glutamate (R00734, EC 2.6.1.9). Catalysed by histidinol-phosphate aminotransferase: ABFU82_18950.
  Indoleglycerol phosphate <=> Indole. Indoleglycerol phosphate <=> Indole + D-Glyceraldehyde 3-phosphate (R02340, EC 4.2.1.20). Catalysed by tryptophan synthase alpha chain: trpA.
  Indole => L-Tryptophan. L-Serine + Indole <=> L-Tryptophan + H2O (R00674, EC 4.2.1.20). Catalysed by tryptophan synthase alpha chain: trpA.
